Drug metabolism in Homo sapiens (part 2 of 4)
Subsystem of blankName (saracardoso/Metabolic_Models), a genome-scale metabolic model of Homo sapiens. It holds 572 reactions and 55 genes.

reaction | equation | compartment | EC | gene rule | PMID
MAR12361: 3-alpha-5-beta-dihydroxy pravastatin exit into portal blood | 3'-alpha,5'beta-dihydroxy-pravastatin / 3'-alpha5'beta6'beta-trihydroxy pravastatin [cytosol] => 3'-alpha,5'beta-dihydroxy-pravastatin / 3'-alpha5'beta6'beta-trihydroxy pravastatin [extracellular] | several | - | - | 11192473 Closed in the default model.
MAR12362: uptake of 3-alpha-5-beta-dihydroxy pravastatin by hepatocytes | HCO3- [cytosol] + 3'-alpha,5'beta-dihydroxy-pravastatin / 3'-alpha5'beta6'beta-trihydroxy pravastatin [extracellular] => HCO3- [extracellular] + 3'-alpha,5'beta-dihydroxy-pravastatin / 3'-alpha5'beta6'beta-trihydroxy pravastatin [cytosol] | several | - | SLCO1B1 or SLCO2B1 | 17177112 Closed in the default model.
MAR12375: oxidation of pravastatin to 3-hydroxy pravastatin in hepatocytes | H+ + NADPH + O2 + pravastatin => H2O + NADP+ + 3'-S-hydroxy-pravastatin | endoplasmic reticulum | 1.14.13.-, 1.14.13.30 | CYP3A4 or CYP4F2 or CYP4F3 | 9929499, 1680649, 9804052, 11192473 Closed in the default model.
MAR12894: 3HPVSitr | 3'-S-hydroxy-pravastatin [endoplasmic reticulum] => 3'-S-hydroxy-pravastatin [cytosol] | several | - | - | - Closed in the default model.
MAR12376: efflux of 3-S-hydroxy-pravastatin into bile | ATP [cytosol] + H2O [cytosol] + 3'-S-hydroxy-pravastatin [cytosol] => ADP [cytosol] + H+ [cytosol] + Pi [cytosol] + 3'-S-hydroxy-pravastatin [extracellular] | several | - | ABCC2 or ABCB11 or ABCG2 | 16714062, 17177112 Closed in the default model.
MAR12377: 3-hydroxy pravastatin exit into portal blood | 3'-S-hydroxy-pravastatin [cytosol] => 3'-S-hydroxy-pravastatin [extracellular] | several | - | - | 11192473 Closed in the default model.
MAR12991: 3HPVSCOAhc | ATP + CoA + 3'-S-hydroxy-pravastatin => AMP + PPi + 3'-S-hydroxy-pravastatin-CoA | cytosol | - | - | -
MAR12895: 3HPVSCOAitm | 3'-S-hydroxy-pravastatin-CoA [mitochondria] <=> 3'-S-hydroxy-pravastatin-CoA [cytosol] | several | - | - | -
MAR12896: 3HPVSCOAitx | 3'-S-hydroxy-pravastatin-CoA [cytosol] => 3'-S-hydroxy-pravastatin-CoA [peroxisome] | several | - | - | - Closed in the default model.
MAR12372: beta oxidation of 3-S-hydroxy-pravastatin-CoA to tetranor-CoA in hepatocytes, peroxisomes | 2 CoA + 2 H2O + 2 NAD+ + O2 + 3'-S-hydroxy-pravastatin-CoA => 2 acetyl-CoA + 2 H+ + 2 H2O2 + 2 NADH + 3'-S-hydroxy-pravastatin-tetranor-CoA | peroxisome | 1.3.3.6, 4.2.1.17, 1.1.1.35, 2.3.1.16 | ACAA1 or EHHADH or HSD17B4 or ACOX1 | 1680649 Closed in the default model.
MAR12898: 3HPVSTETCOAitx | 3'-S-hydroxy-pravastatin-tetranor-CoA [peroxisome] => 3'-S-hydroxy-pravastatin-tetranor-CoA [cytosol] | several | - | - | - Closed in the default model.
MAR12569: oxidation of pravastatin to desacyl pravastatin in hepatocytes | 6 H+ + NADPH + 5 SAH + pravastatin => 2 H2O + NADP+ + 5 SAM + desacyl dehydro-pravastatin | endoplasmic reticulum | 1.14.13.- | CYP3A4 | 9929499, 1680649, 9804052, 11192474
MAR12946: DSPVSitr | desacyl dehydro-pravastatin [endoplasmic reticulum] <=> desacyl dehydro-pravastatin [cytosol] | several | - | - | -
MAR12570: efflux of desacyl dehydro-pravastatin into bile | ATP [cytosol] + H2O [cytosol] + desacyl dehydro-pravastatin [cytosol] => ADP [cytosol] + H+ [cytosol] + Pi [cytosol] + desacyl dehydro-pravastatin [extracellular] | several | - | ABCC2 or ABCB11 or ABCG2 | 16714062, 17177112 Closed in the default model.
MAR12571: exit of desacyl dehydro-pravastatin into hepatic vein | desacyl dehydro-pravastatin [cytosol] <=> desacyl dehydro-pravastatin [extracellular] | several | - | - | 1680649, 11192473, 9804052, 16714062, 18563955
MAR12822: glucuronidation of pravastatin in hepatocytes | UDP-glucuronate + pravastatin => H+ + UDP + pravastatin glucuronide | endoplasmic reticulum | - | - | 1680649, 11950779 Closed in the default model.
MAR12980: PVSGLUCitr | pravastatin glucuronide [endoplasmic reticulum] => pravastatin glucuronide [cytosol] | several | - | - | - Closed in the default model.
MAR12823: efflux of pravastatin glucuronide into bile | ATP [cytosol] + H2O [cytosol] + pravastatin glucuronide [cytosol] => ADP [cytosol] + H+ [cytosol] + Pi [cytosol] + pravastatin glucuronide [extracellular] | several | - | ABCC2 or ABCB11 or ABCG2 | 16714062, 17177112 Closed in the default model.
MAR12824: exit of pravastatin glucuronide into hepatic vein | pravastatin glucuronide [cytosol] => pravastatin glucuronide [extracellular] | several | - | - | 1680649, 11192473, 9804052, 16714062, 18563955 Closed in the default model.
MAR12869: formation of triol metabolite of pravastatin in hepatocytes | 2 H+ + 2 NADPH + 2 O2 + pravastatin => H2O2 + 2 NADP+ + triol metabolite of pravastatin | endoplasmic reticulum | 1.14.13.- | CYP3A4 | 9929499, 1680649, 9804052, 11192474 Closed in the default model.
MAR12406: oxidation of triol metabolite to 3-keto-5,6,-dihydroxy-pravastatin in hepatocytes | H+ + NADPH + O2 + triol metabolite of pravastatin => 2 H2O + NADP+ + 3-keto-5,6,-dihydroxy-pravastatin | endoplasmic reticulum | 1.14.13.- | CYP3A4 | 9929499, 1680649, 9804052, 11192474 Closed in the default model.
MAR12908: 56DHPVSitr | 3-keto-5,6,-dihydroxy-pravastatin [endoplasmic reticulum] => 3-keto-5,6,-dihydroxy-pravastatin [cytosol] | several | - | - | - Closed in the default model.
MAR12407: efflux of 3-keto-5,6,-dihydroxy-pravastatin into bile | ATP [cytosol] + H2O [cytosol] + 3-keto-5,6,-dihydroxy-pravastatin [cytosol] => ADP [cytosol] + H+ [cytosol] + Pi [cytosol] + 3-keto-5,6,-dihydroxy-pravastatin [extracellular] | several | - | ABCC2 or ABCB11 or ABCG2 | 16714062, 17177112 Closed in the default model.
MAR12408: exit of 3-keto-5,6,-dihydroxy-pravastatin into hepatic vein | 3-keto-5,6,-dihydroxy-pravastatin [cytosol] => 3-keto-5,6,-dihydroxy-pravastatin [extracellular] | several | - | - | 1680649, 11192473, 9804052, 16714062, 18563955 Closed in the default model.
MAR13019: TRIPVSitr | triol metabolite of pravastatin [endoplasmic reticulum] => triol metabolite of pravastatin [cytosol] | several | - | - | - Closed in the default model.
MAR12870: efflux of triol metabolite of pravastatin into bile | ATP [cytosol] + H2O [cytosol] + triol metabolite of pravastatin [cytosol] => ADP [cytosol] + H+ [cytosol] + Pi [cytosol] + triol metabolite of pravastatin [extracellular] | several | - | ABCC2 or ABCB11 or ABCG2 | 16714062, 17177112 Closed in the default model.
MAR12871: exit of triol metabolite of pravastatin into hepatic vein | triol metabolite of pravastatin [cytosol] => triol metabolite of pravastatin [extracellular] | several | - | - | 1680649, 11192473, 9804052, 16714062, 18563955 Closed in the default model.
MAR12509: uptake of atorvastatin by enterocytes by MCT1 | H+ [extracellular] + atorvastatin-acid [extracellular] <=> H+ [cytosol] + atorvastatin-acid [cytosol] | several | - | SLC16A1 | 10751037, 14695265, 9639576
MAR12514: efflux of atorvastatin acid by P-gp from the enterocytes into lumen | ATP [cytosol] + H2O [cytosol] + atorvastatin-acid [cytosol] => ADP [cytosol] + H+ [cytosol] + Pi [cytosol] + atorvastatin-acid [extracellular] | several | 3.6.3.44 | ABCB1 | 10751037, 15616150 Closed in the default model.
MAR12513: passive diffusion of atorvastatin into enterocytes | atorvastatin-acid [extracellular] => atorvastatin-acid [cytosol] | several | - | - | 21710988, 14531725 Closed in the default model.
MAR12520: lactonization of atorvastatin in hepatocytes | ATP + atorvastatin-acid => AMP + PPi + atorvastatin-lactone | cytosol | - | - | 11038166, 14531725, 11950779 Closed in the default model.
MAR12511: conversion of lactone to acid form of atorvastatin in hepatocytes | H2O + atorvastatin-lactone => H+ + atorvastatin-acid | cytosol | 3.1.1.2 | PON3 | 11038166, 14531725, 11950779 Closed in the default model.
MAR13009: ATVACIDitr | atorvastatin-acid [cytosol] => atorvastatin-acid [endoplasmic reticulum] | several | - | - | - Closed in the default model.
MAR12342: oxidation of atorvastatin acid to 2-hydroxy-atorvastatin-acid in hepatocytes | H+ + NADPH + O2 + atorvastatin-acid => H2O + NADP+ + 2-hydroxy-atorvastatin-acid / ortho-hydroxy-atorvastatin acid | endoplasmic reticulum | 1.14.13.-, 1.14.14.1 | CYP3A5 or CYP2C8 or CYP3A4 | 14531725, 9804052, 12036392, 15998357, 16388406, 18720283 Closed in the default model.
MAR12340: glucuronidation of 2-hydroxy-atorvastatin-acid in hepatocytes | UDP-glucuronate + 2-hydroxy-atorvastatin-acid / ortho-hydroxy-atorvastatin acid => UDP + 2-hydroxy-atorvastatin-acyl-glucuronide | endoplasmic reticulum | 2.4.1.17 | UGT1A3 or UGT1A4 | 17470524, 16258024 Closed in the default model.
MAR12884: 2HATVACIDGLUCitr | 2-hydroxy-atorvastatin-acyl-glucuronide [endoplasmic reticulum] => 2-hydroxy-atorvastatin-acyl-glucuronide [cytosol] | several | - | - | - Closed in the default model.
MAR12341: efflux of 2-hydroxy-atorvastatin-acyl-glucuronide into bile | ATP [cytosol] + H2O [cytosol] + 2-hydroxy-atorvastatin-acyl-glucuronide [cytosol] => ADP [cytosol] + H+ [cytosol] + Pi [cytosol] + 2-hydroxy-atorvastatin-acyl-glucuronide [extracellular] | several | - | ABCC2 or ABCB1 | 17470524, 16258024 Closed in the default model.
MAR13026: 2HATVACIDitr | 2-hydroxy-atorvastatin-acid / ortho-hydroxy-atorvastatin acid [endoplasmic reticulum] => 2-hydroxy-atorvastatin-acid / ortho-hydroxy-atorvastatin acid [cytosol] | several | - | - | - Closed in the default model.
MAR12339: conversion of 2-hydroxy-atorvastatin-acid to its lactone form in hepatocytes | ATP + 2-hydroxy-atorvastatin-acid / ortho-hydroxy-atorvastatin acid => AMP + PPi + 2-hydroxy-atorvastatin-lactone / ortho-hydroxy-atorvastatin lactone | cytosol | - | - | 11038166, 14531725, 11950779 Closed in the default model.
MAR12343: conversion of 2-hydroxy-atorvastatin-lactone to its acid form in hepatocytes | H2O + 2-hydroxy-atorvastatin-lactone / ortho-hydroxy-atorvastatin lactone => H+ + 2-hydroxy-atorvastatin-acid / ortho-hydroxy-atorvastatin acid | cytosol | 3.1.1.2 | PON3 | 11038166, 14531725, 11950779 Closed in the default model.
MAR12344: efflux of 2-hydroxy-atorvastatin-acid into bile | ATP [cytosol] + H2O [cytosol] + 2-hydroxy-atorvastatin-acid / ortho-hydroxy-atorvastatin acid [cytosol] => ADP [cytosol] + H+ [cytosol] + Pi [cytosol] + 2-hydroxy-atorvastatin-acid / ortho-hydroxy-atorvastatin acid [extracellular] | several | - | ABCC2 or ABCB1 | 17470524, 16258024 Closed in the default model.
MAR12346: uptake of 2-hydroxy-atorvastatin-acid into hepatocytes | HCO3- [cytosol] + 2-hydroxy-atorvastatin-acid / ortho-hydroxy-atorvastatin acid [extracellular] => HCO3- [extracellular] + 2-hydroxy-atorvastatin-acid / ortho-hydroxy-atorvastatin acid [cytosol] | several | - | SLCO1B1 or SLCO2B1 | - Closed in the default model.
MAR12345: efflux of 2-hydroxy-atorvastatin-acid into portal blood | 2-hydroxy-atorvastatin-acid / ortho-hydroxy-atorvastatin acid [cytosol] => 2-hydroxy-atorvastatin-acid / ortho-hydroxy-atorvastatin acid [extracellular] | several | - | - | 14531725, 9804052, 12036392, 18720283 Closed in the default model.
MAR12350: efflux of 2-hydroxy-atorvastatin-lactone into bile | ATP [cytosol] + H2O [cytosol] + 2-hydroxy-atorvastatin-lactone / ortho-hydroxy-atorvastatin lactone [cytosol] => ADP [cytosol] + H+ [cytosol] + Pi [cytosol] + 2-hydroxy-atorvastatin-lactone / ortho-hydroxy-atorvastatin lactone [extracellular] | several | - | ABCC2 or ABCB1 | 17470524, 16258024 Closed in the default model.
MAR12352: uptake of 2-hydroxy-atorvastatin-lactone into hepatocytes | HCO3- [cytosol] + 2-hydroxy-atorvastatin-lactone / ortho-hydroxy-atorvastatin lactone [extracellular] => HCO3- [extracellular] + 2-hydroxy-atorvastatin-lactone / ortho-hydroxy-atorvastatin lactone [cytosol] | several | - | SLCO1B1 or SLCO2B1 | - Closed in the default model.
MAR12351: efflux of 2-hydroxy-atorvastatin-lactone into portal blood | 2-hydroxy-atorvastatin-lactone / ortho-hydroxy-atorvastatin lactone [cytosol] => 2-hydroxy-atorvastatin-lactone / ortho-hydroxy-atorvastatin lactone [extracellular] | several | - | - | 14531725, 9804052, 12036392, 18720283 Closed in the default model.
MAR12392: oxidation of atorvastatin acid to 4-hydroxy-atorvastatin-acid in hepatocytes | H+ + NADPH + O2 + atorvastatin-acid => H2O + NADP+ + 4-hydroxy-atorvastatin-acid / para-hydroxy-atorvastatin acid | endoplasmic reticulum | 1.14.13.-, 1.14.14.1 | CYP3A5 or CYP2C8 or CYP3A4 | 14531725, 9804052, 12036392, 15998357, 16388406, 18720283 Closed in the default model.
MAR12904: 4HATVACIDitr | 4-hydroxy-atorvastatin-acid / para-hydroxy-atorvastatin acid [endoplasmic reticulum] => 4-hydroxy-atorvastatin-acid / para-hydroxy-atorvastatin acid [cytosol] | several | - | - | - Closed in the default model.
MAR12394: efflux of 4-hydroxy-atorvastatin-acid into bile | ATP [cytosol] + H2O [cytosol] + 4-hydroxy-atorvastatin-acid / para-hydroxy-atorvastatin acid [cytosol] => ADP [cytosol] + H+ [cytosol] + Pi [cytosol] + 4-hydroxy-atorvastatin-acid / para-hydroxy-atorvastatin acid [extracellular] | several | - | ABCC2 or ABCB1 | 17470524, 16258024 Closed in the default model.
MAR12396: uptake of 4-hydroxy-atorvastatin-acid into hepatocytes | HCO3- [cytosol] + 4-hydroxy-atorvastatin-acid / para-hydroxy-atorvastatin acid [extracellular] => HCO3- [extracellular] + 4-hydroxy-atorvastatin-acid / para-hydroxy-atorvastatin acid [cytosol] | several | - | SLCO1B1 or SLCO2B1 | - Closed in the default model.
MAR12395: efflux of 4-hydroxy-atorvastatin-acid into portal blood | 4-hydroxy-atorvastatin-acid / para-hydroxy-atorvastatin acid [cytosol] => 4-hydroxy-atorvastatin-acid / para-hydroxy-atorvastatin acid [extracellular] | several | - | - | 14531725, 9804052, 12036392, 18720283 Closed in the default model.
MAR12398: conversion of 4-hydroxy-atorvastatin-lactone to its acid form in hepatocytes | ATP + 4-hydroxy-atorvastatin-acid / para-hydroxy-atorvastatin acid => AMP + PPi + 4-hydroxy-atorvastatin-lactone / para-hydroxy-atorvastatin lactone | cytosol | - | - | 11038166, 14531725, 11950779 Closed in the default model.
MAR12393: conversion of 4-hydroxy-atorvastatin-lactone to its acid form in hepatocytes | H2O + 4-hydroxy-atorvastatin-lactone / para-hydroxy-atorvastatin lactone => H+ + 4-hydroxy-atorvastatin-acid / para-hydroxy-atorvastatin acid | cytosol | 3.1.1.2 | PON3 | 11038166, 14531725, 11950779 Closed in the default model.
MAR12399: efflux of 4-hydroxy-atorvastatin-lactone into bile | ATP [cytosol] + H2O [cytosol] + 4-hydroxy-atorvastatin-lactone / para-hydroxy-atorvastatin lactone [cytosol] => ADP [cytosol] + H+ [cytosol] + Pi [cytosol] + 4-hydroxy-atorvastatin-lactone / para-hydroxy-atorvastatin lactone [extracellular] | several | - | ABCC2 or ABCB1 | 17470524, 16258024 Closed in the default model.
MAR12401: uptake of 4-hydroxy-atorvastatin-lactone into hepatocytes | HCO3- [cytosol] + 4-hydroxy-atorvastatin-lactone / para-hydroxy-atorvastatin lactone [extracellular] => HCO3- [extracellular] + 4-hydroxy-atorvastatin-lactone / para-hydroxy-atorvastatin lactone [cytosol] | several | - | SLCO1B1 or SLCO2B1 | - Closed in the default model.
MAR12400: efflux of 4-hydroxy-atorvastatin-lactone into portal blood | 4-hydroxy-atorvastatin-lactone / para-hydroxy-atorvastatin lactone [cytosol] => 4-hydroxy-atorvastatin-lactone / para-hydroxy-atorvastatin lactone [extracellular] | several | - | - | 14531725, 9804052, 12036392, 18720283 Closed in the default model.
MAR12515: glucuronidation of atorvastatin to atorvastatin acyl glucuronide (G2) in hepatocytes | UDP-glucuronate + atorvastatin-acid => UDP + atorvastatin-acyl-glucuronide / G2 | endoplasmic reticulum | 2.4.1.17 | UGT2B7 or UGT1A1 or UGT1A8 or UGT1A3 or UGT1A4 | 17470524 Closed in the default model.
MAR12519: spontaneous conversion of glucuronide (G2) to lactone form of atorvastatin | atorvastatin-acyl-glucuronide / G2 => glucuronate + atorvastatin-lactone | endoplasmic reticulum | - | - | 17470524 Closed in the default model.
MAR12349: oxidation of atorvastatin lactone to 2-hydroxy-atorvastatin-lactone in hepatocytes | H+ + NADPH + O2 + atorvastatin-lactone => H2O + NADP+ + 2-hydroxy-atorvastatin-lactone / ortho-hydroxy-atorvastatin lactone | endoplasmic reticulum | 1.14.13.-, 1.14.14.1 | CYP3A5 or CYP3A4 | 14531725, 9804052, 12036392, 15998357, 16388406, 18720283 Closed in the default model.
MAR12347: glucuronidation of 2-hydroxy-atorvastatin-lactone in hepatocytes | UDP-glucuronate + 2-hydroxy-atorvastatin-lactone / ortho-hydroxy-atorvastatin lactone => H+ + UDP + 2-hydroxy-atorvastatin-lactone-glucuronide | endoplasmic reticulum | 2.4.1.17 | UGT1A3 or UGT1A4 | 17470524, 16258024 Closed in the default model.
MAR12885: 2HATVLACGLUCitr | 2-hydroxy-atorvastatin-lactone-glucuronide [endoplasmic reticulum] => 2-hydroxy-atorvastatin-lactone-glucuronide [cytosol] | several | - | - | - Closed in the default model.
MAR12348: efflux of 2-hydroxy-atorvastatin-lactone-glucuronide into bile | ATP [cytosol] + H2O [cytosol] + 2-hydroxy-atorvastatin-lactone-glucuronide [cytosol] => ADP [cytosol] + H+ [cytosol] + Pi [cytosol] + 2-hydroxy-atorvastatin-lactone-glucuronide [extracellular] | several | - | ABCC2 or ABCB1 | 17470524, 16258024 Closed in the default model.
MAR12397: oxidation of atorvastatin lactone to 4-hydroxy-atorvastatin-lactone in hepatocytes | H+ + NADPH + O2 + atorvastatin-lactone => H2O + NADP+ + 4-hydroxy-atorvastatin-lactone / para-hydroxy-atorvastatin lactone | endoplasmic reticulum | 1.14.13.-, 1.14.14.1 | CYP3A5 or CYP3A4 | 14531725, 9804052, 12036392, 15998357, 16388406, 18720283 Closed in the default model.
MAR12905: 4HATVLACitr | 4-hydroxy-atorvastatin-lactone / para-hydroxy-atorvastatin lactone [endoplasmic reticulum] => 4-hydroxy-atorvastatin-lactone / para-hydroxy-atorvastatin lactone [cytosol] | several | - | - | - Closed in the default model.
MAR12517: glucuronidation of atorvastatin lactone to atorvastain lactone ether glucuronide (G3) in hepatocytes | UDP-glucuronate + atorvastatin-lactone => H+ + UDP + atorvastatin-lactone-ether-glucuronide / G3 | endoplasmic reticulum | 2.4.1.17 | UGT2B7 or UGT1A1 or UGT1A8 or UGT1A3 or UGT1A4 | 17470524 Closed in the default model.
MAR12521: spontaneous conversion of atorvastain lactone ether glucuronide (G3) to atorvastatin-lactone in hepatocytes | H2O + atorvastatin-lactone-ether-glucuronide / G3 => glucuronate + atorvastatin-lactone | endoplasmic reticulum | - | - | 17470524 Closed in the default model.
MAR12516: glucuronidation of atorvastatin to atorvastatin ether glucuronide (G1) in hepatocytes | 2 UDP-glucuronate + atorvastatin-acid => 2 H+ + 2 UDP + atorvastatin-ether-glucuronide -G1 | endoplasmic reticulum | 2.4.1.17 | UGT1A9 or UGT1A3 or UGT1A4 | 17470524 Closed in the default model.
MAR12512: spontaneous conversion of atorvastatin ether glucuronide (G1) to atorvastatin-acid | 2 H2O + atorvastatin-ether-glucuronide -G1 => 2 glucuronate + atorvastatin-acid | endoplasmic reticulum | - | - | 17470524 Closed in the default model.
MAR12523: efflux of atorvastatin lactone by P-gp from the enterocytes into lumen | ATP [cytosol] + H2O [cytosol] + atorvastatin-lactone [cytosol] => ADP [cytosol] + H+ [cytosol] + Pi [cytosol] + atorvastatin-lactone [extracellular] | several | 3.6.3.44 | ABCB1 | 15616150 Closed in the default model.
MAR12518: uptake of atorvastatin-lactone into hepatocytes | HCO3- [cytosol] + atorvastatin-lactone [extracellular] => HCO3- [extracellular] + atorvastatin-lactone [cytosol] | several | - | SLCO1B1 or SLCO2B1 | - Closed in the default model.
MAR13010: ATVLACitr | atorvastatin-lactone [cytosol] => atorvastatin-lactone [endoplasmic reticulum] | several | - | - | - Closed in the default model.
MAR12522: passive diffusion of atorvastatin lactone into hepatocytes | atorvastatin-lactone [extracellular] => atorvastatin-lactone [cytosol] | several | - | - | 21710988, 14531725 Closed in the default model.
MAR12834: exit of rosuvastatin into hepatic vein | rosuvastatin [cytosol] => rosuvastatin [extracellular] | several | - | - | 11256847, 14693307 Closed in the default model.
MAR13018: RSVitr | rosuvastatin [cytosol] => rosuvastatin [endoplasmic reticulum] | several | - | - | - Closed in the default model.
MAR12792: demethylation of rosuvastatin in hepatocytes | H+ + NADPH + O2 + 2 SAH + rosuvastatin => H2O2 + NADP+ + 2 SAM + N-desmethyl-rosuvastatin | endoplasmic reticulum | 1.14.13.- | CYP2C9 or CYP2C19 | 14693307, 11256847, 22108655 Closed in the default model.
MAR12829: glucuronidation of rosuvastatin in hepatocytes | 2 UDP-glucuronate + rosuvastatin => 2 UDP + rosuvastatin-glucuronide | endoplasmic reticulum | - | - | 14693307, 11256847, 22108655 Closed in the default model.
MAR12830: spontaneous conversion to rosuvastatin-5S-lactone in hepatocytes | rosuvastatin-glucuronide => 2 glucuronate + rosuvastatin-5S-lactone | endoplasmic reticulum | - | - | 14693307, 11256847, 22108655, 11950779, 15801541 Closed in the default model.
MAR12833: beta-glucuronidase of rosuvastatin-glucuronide in hepatocytes | 2 H2O + rosuvastatin-glucuronide => 2 glucuronate + 2 H+ + rosuvastatin | endoplasmic reticulum | - | - | 14693307, 11256847, 22108655, 11950779, 15801541 Closed in the default model.
MAR12872: efflux of thiomethyl-sulphoxide-acetaminophen-glucuronide into hepatic vein | ATP [cytosol] + H2O [cytosol] + thiomethyl-sulphoxide-acetaminophen-glucuronide [cytosol] => ADP [cytosol] + H+ [cytosol] + Pi [cytosol] + thiomethyl-sulphoxide-acetaminophen-glucuronide [extracellular] | several | - | - | 1026559, 11215692 Closed in the default model.
MAR12900: 3ISPVSitr | 3-alpha-iso-pravastatin [endoplasmic reticulum] => 3-alpha-iso-pravastatin [cytosol] | several | - | - | - Closed in the default model.
MAR12902: 3OHACMPitr | 3-hydroxy-acetaminophen [cytosol] => 3-hydroxy-acetaminophen [endoplasmic reticulum] | several | - | - | - Closed in the default model.
MAR12911: 5OHFVSGLUitr | 5-hydroxy-fluvastatin-glucuronide [cytosol] => 5-hydroxy-fluvastatin-glucuronide [endoplasmic reticulum] | several | - | - | - Closed in the default model.
MAR12914: 6CSMVitr | 6'-beta-carboxy-simvastatin-lactone form [cytosol] => 6'-beta-carboxy-simvastatin-lactone form [endoplasmic reticulum] | several | - | - | - Closed in the default model.
MAR12917: 6HMSMVitr | 6'-beta-hydroxy-methyl-simvastatin-lactone form [cytosol] => 6'-beta-hydroxy-methyl-simvastatin-lactone form [endoplasmic reticulum] | several | - | - | - Closed in the default model.
MAR12921: 6OHFVSitr | 6-hydroxy-fluvastatin [cytosol] => 6-hydroxy-fluvastatin [endoplasmic reticulum] | several | - | - | - Closed in the default model.
MAR12922: 6OHFVSGLUitr | 6-hydroxy-fluvastatin-glucuronide [cytosol] => 6-hydroxy-fluvastatin-glucuronide [endoplasmic reticulum] | several | - | - | - Closed in the default model.
MAR12929: AM1ACCSitr | AM1Ac (cyclosporine) [cytosol] => AM1Ac (cyclosporine) [endoplasmic reticulum] | several | - | - | - Closed in the default model.
MAR12933: AM1CGLCitr | AM1c-glucuronide (cyclosporine) [cytosol] => AM1c-glucuronide (cyclosporine) [endoplasmic reticulum] | several | - | - | - Closed in the default model.
MAR12937: CARIBUPGLU_Sitr | S-carboxy ibuprofen glucuronide [cytosol] => S-carboxy ibuprofen glucuronide [endoplasmic reticulum] | several | - | - | - Closed in the default model.
MAR12942: CRVSM31itr | cerivastatin-M31 [cytosol] => cerivastatin-M31 [endoplasmic reticulum] | several | - | - | - Closed in the default model.
MAR12944: DEOXFVSitx | deoxy-fluvastatin-dinor [cytosol] => deoxy-fluvastatin-dinor [peroxisome] | several | - | - | - Closed in the default model.
MAR12945: DESFVSitr | N-desisopropyl-fluvastatin [cytosol] => N-desisopropyl-fluvastatin [endoplasmic reticulum] | several | - | - | - Closed in the default model.
MAR12947: EPOXTACitr | 31-O-Desmethyl,19-Hydroxy,37, 39-Epoxy-tacrolimus [cytosol] => 31-O-Desmethyl,19-Hydroxy,37, 39-Epoxy-tacrolimus [endoplasmic reticulum] | several | - | - | - Closed in the default model.
MAR12950: FVSTETitr | des-isopropyl-dihydro-fluvastatin-tetranor [cytosol] => des-isopropyl-dihydro-fluvastatin-tetranor [endoplasmic reticulum] | several | - | - | - Closed in the default model.
MAR12721: glucuronidation of des-isopropyl-dihydro-fluvastatin-tetranor | UDP-glucuronate + des-isopropyl-dihydro-fluvastatin-tetranor => H+ + UDP + des-isopropyl-dihydro-fluvastatin-tetranor-glucuronide | endoplasmic reticulum | - | - | 8104114 Closed in the default model.
MAR12951: FVSTETGLUitr | des-isopropyl-dihydro-fluvastatin-tetranor-glucuronide [cytosol] => des-isopropyl-dihydro-fluvastatin-tetranor-glucuronide [endoplasmic reticulum] | several | - | - | - Closed in the default model.
MAR12952: GLC3MEACPitr | glucuronide-conjugate of 3-methoxy-acetaminophen [cytosol] => glucuronide-conjugate of 3-methoxy-acetaminophen [endoplasmic reticulum] | several | - | - | - Closed in the default model.
MAR12954: GTACMPitr | glucuronide-thiomethyl-acetaminophen conjugate [cytosol] => glucuronide-thiomethyl-acetaminophen conjugate [endoplasmic reticulum] | several | - | - | - Closed in the default model.
MAR12958: LSTN1GLUCitr | Losartan-N1-glucuronide [cytosol] => Losartan-N1-glucuronide [endoplasmic reticulum] | several | - | - | - Closed in the default model.
MAR12960: LSTNM1itr | Losartan-M1 [cytosol] => Losartan-M1 [endoplasmic reticulum] | several | - | - | - Closed in the default model.
MAR12961: LSTNM2itr | Losartan-M2 [cytosol] => Losartan-M2 [endoplasmic reticulum] | several | - | - | - Closed in the default model.
MAR12962: LSTNM4itr | Losartan-M4 (glucuronide derivative) [cytosol] => Losartan-M4 (glucuronide derivative) [endoplasmic reticulum] | several | - | - | - Closed in the default model.
MAR12963: LSTNM5itr | Losartan-M5 [cytosol] => Losartan-M5 [endoplasmic reticulum] | several | - | - | - Closed in the default model.
MAR12970: NDERSVitr | N-desmethyl-rosuvastatin [cytosol] => N-desmethyl-rosuvastatin [endoplasmic reticulum] | several | - | - | - Closed in the default model.
MAR12978: PTVSTM3itr | pitavastatin-M3 [cytosol] => pitavastatin-M3 [endoplasmic reticulum] | several | - | - | - Closed in the default model.
MAR12981: RSVLACitr | rosuvastatin-5S-lactone [cytosol] => rosuvastatin-5S-lactone [endoplasmic reticulum] | several | - | - | - Closed in the default model.
MAR12988: TMDM3itr | Torasemide-M3 [cytosol] => Torasemide-M3 [endoplasmic reticulum] | several | - | - | - Closed in the default model.
MAR12989: TMDM5itr | Torasemide-M5 [cytosol] => Torasemide-M5 [endoplasmic reticulum] | several | - | - | - Closed in the default model.
MAR12990: TSACMGLUCitr | thiomethyl-sulphoxide-acetaminophen-glucuronide [cytosol] => thiomethyl-sulphoxide-acetaminophen-glucuronide [endoplasmic reticulum] | several | - | - | - Closed in the default model.
MAR13002: H2O2itr | H2O2 [endoplasmic reticulum] => H2O2 [cytosol] | several | - | - | - Closed in the default model.
MAR13003: UDPRIBc | H2O + NAD+ + UDP-glucuronate => CO2 + NADH + udp-ribose | cytosol | - | - | - Closed in the default model.
MAR13005: PAPSitr | PAPS [endoplasmic reticulum] => PAPS [cytosol] | several | - | - | - Closed in the default model.
MAR12468: sulphation of acetaminophen in hepatocytes | PAPS + acetaminophen/paracetamol => H+ + PAP + sulphate-conjugate-acetaminophen | cytosol | 2.8.2.1 | SULT1A1 | 2088871, 11535246, 9194521, 11215692
MAR12850: efflux of acetaminophen-sulphate into hepatic vein | ATP [cytosol] + H2O [cytosol] + sulphate-conjugate-acetaminophen [cytosol] => ADP [cytosol] + H+ [cytosol] + Pi [cytosol] + sulphate-conjugate-acetaminophen [extracellular] | several | - | ABCC3 or ABCC4 | 17640958
MAR12552: conjugation of cyclosporine with sulphate for excretion in hepatocytes | PAPS + cyclosporine => H+ + PAP + cyclosporine-sulphate | cytosol | - | - | 8361996 Closed in the default model.
MAR12553: efflux of cyclosporine-sulphate into bile | ATP [cytosol] + H2O [cytosol] + cyclosporine-sulphate [cytosol] => ADP [cytosol] + H+ [cytosol] + Pi [cytosol] + cyclosporine-sulphate [extracellular] | several | - | - | 8361996, 8595701, 3276417, 1788988 Closed in the default model.
MAR12554: efflux of cyclosporine-sulphate into hepatic vein | cyclosporine-sulphate [cytosol] => cyclosporine-sulphate [extracellular] | several | - | - | 8361996, 8595701, 3276417, 1788988 Closed in the default model.
MAR12848: sulphation of thiomethyl-acetaminophen conjugate in hepatocytes | PAPS + thiomethyl-conjugate-acetaminophen => H+ + PAP + sulphate-conjugate of thiomethyl-acetaminophen | cytosol | - | - | 1026559 Closed in the default model.
MAR12849: efflux of sulphate-thiomethyl-acetaminophen conjugate into hepatic vein | ATP [cytosol] + H2O [cytosol] + sulphate-conjugate of thiomethyl-acetaminophen [cytosol] => ADP [cytosol] + H+ [cytosol] + Pi [cytosol] + sulphate-conjugate of thiomethyl-acetaminophen [extracellular] | several | - | - | 1026559, 11215692 Closed in the default model.
MAR12874: sulphation of thiomethyl-sulphoxide-conjugate of acetaminophen in hepatocytes | PAPS + thiomethyl-sulphoxide-conjugate-acetaminophen => H+ + PAP + thiomethyl-sulphoxide-acetaminophen-sulphate | cytosol | - | - | 1026559 Closed in the default model.
MAR12875: efflux of thiomethyl-sulphoxide-acetaminophen-sulphate into hepatic vein | ATP [cytosol] + H2O [cytosol] + thiomethyl-sulphoxide-acetaminophen-sulphate [cytosol] => ADP [cytosol] + H+ [cytosol] + Pi [cytosol] + thiomethyl-sulphoxide-acetaminophen-sulphate [extracellular] | several | - | - | 1026559, 11215692 Closed in the default model.
MAR12308: oxidation of tacrolimus in hepatocytes | H+ + NADPH + O2 + Tacrolimus => H2O + NADP+ + 12-HT or M-VI, 12-hydroxy tacrolimus | endoplasmic reticulum | 1.14.13.-, 1.14.14.1 | CYP3A5 or CYP3A4 | 16501005, 12190331, 7536652, 1382896, 17965516 Closed in the default model.
MAR12876: 12HTACRitr | 12-HT or M-VI, 12-hydroxy tacrolimus [endoplasmic reticulum] => 12-HT or M-VI, 12-hydroxy tacrolimus [cytosol] | several | - | - | - Closed in the default model.
MAR12309: efflux of 12-hydroxy tacrolimus into intestinal lumen by ABC transporter | ATP [cytosol] + H2O [cytosol] + 12-HT or M-VI, 12-hydroxy tacrolimus [cytosol] => ADP [cytosol] + H+ [cytosol] + Pi [cytosol] + 12-HT or M-VI, 12-hydroxy tacrolimus [extracellular] | several | - | - | 12190331 Closed in the default model.
MAR12310: exit of 12-hydroxy tacrolimus into portal blood | 12-HT or M-VI, 12-hydroxy tacrolimus [cytosol] => 12-HT or M-VI, 12-hydroxy tacrolimus [extracellular] | several | - | - | 12676880, 8732283, 12676880 Closed in the default model.
MAR12311: demethylation of 13-O-desmethyl-tacrolimus to 13,31-O-Didesmethyl-tacrolimus in hepatocytes | H+ + SAH + 13-O-desmethyl tacrolimus, 13-DMT or M-I => SAM + 13,31-O-Didesmethyl-tacrolimus | endoplasmic reticulum | - | - | 12190331, 7536652, 17965516 Closed in the default model.
MAR12877: 13HTACRitr | 13,31-O-Didesmethyl-tacrolimus [endoplasmic reticulum] => 13,31-O-Didesmethyl-tacrolimus [cytosol] | several | - | - | - Closed in the default model.
MAR12313: efflux of 13,31-O-Didesmethyl-tacrolimus into bile | ATP [cytosol] + H2O [cytosol] + 13,31-O-Didesmethyl-tacrolimus [cytosol] => ADP [cytosol] + H+ [cytosol] + Pi [cytosol] + 13,31-O-Didesmethyl-tacrolimus [extracellular] | several | - | - | 10348790, 17965516, 12190331, 7534100 Closed in the default model.
MAR12314: exit of 13,31-O-Didesmethyl-tacrolimus into hepatic vein | 13,31-O-Didesmethyl-tacrolimus [cytosol] => 13,31-O-Didesmethyl-tacrolimus [extracellular] | several | - | - | 10348790, 17965516, 12190331, 7534100 Closed in the default model.
MAR12312: demethylation of 31-O-desmethyl-tacrolimus to 13,31-O-Didesmethyl-tacrolimus in hepatocytes | H+ + SAH + 31-DMT or M-II, 31-O-desmethyl tacrolimus => SAM + 13,31-O-Didesmethyl-tacrolimus | endoplasmic reticulum | - | - | 12190331, 7536652, 17965516 Closed in the default model.
MAR12315: demthylation of tacrolimus to 13-O-desmethyl tacrolimus in hepatocytes | H+ + SAH + Tacrolimus => SAM + 13-O-desmethyl tacrolimus, 13-DMT or M-I | endoplasmic reticulum | - | - | 16501005, 12190331, 7536652, 1382896 Closed in the default model.
MAR12322: demthylation of 13-O-desmethyl tacrolimus to 13,15-O-didesmethyl tacrolimus in hepatocytes | H+ + SAH + 13-O-desmethyl tacrolimus, 13-DMT or M-I => SAM + 13,15-O-didesmethyl tacrolimus | endoplasmic reticulum | - | - | 16501005, 12190331, 7536652, 1382896 Closed in the default model.
MAR12879: 1513TACRitr | 13,15-O-didesmethyl tacrolimus [endoplasmic reticulum] => 13,15-O-didesmethyl tacrolimus [cytosol] | several | - | - | - Closed in the default model.
MAR12323: efflux of 13,15-O-didesmethyl tacrolimus into intestinal lumen by ABC transporter | ATP [cytosol] + H2O [cytosol] + 13,15-O-didesmethyl tacrolimus [cytosol] => ADP [cytosol] + H+ [cytosol] + Pi [cytosol] + 13,15-O-didesmethyl tacrolimus [extracellular] | several | - | - | 12190331 Closed in the default model.
MAR12324: exit of 13,15-O-didesmethyl tacrolimus into portal blood | 13,15-O-didesmethyl tacrolimus [cytosol] => 13,15-O-didesmethyl tacrolimus [extracellular] | several | - | - | 12676880, 8732283, 12676880 Closed in the default model.
MAR13007: 13DMTitr | 13-O-desmethyl tacrolimus, 13-DMT or M-I [endoplasmic reticulum] => 13-O-desmethyl tacrolimus, 13-DMT or M-I [cytosol] | several | - | - | - Closed in the default model.
MAR12316: efflux of 13-O-desmethyl tacrolimus into intestinal lumen by ABC transporter | ATP [cytosol] + H2O [cytosol] + 13-O-desmethyl tacrolimus, 13-DMT or M-I [cytosol] => ADP [cytosol] + H+ [cytosol] + Pi [cytosol] + 13-O-desmethyl tacrolimus, 13-DMT or M-I [extracellular] | several | - | - | 12190331 Closed in the default model.